MetaCyc:nitrogen remobilization from senescing leaves in Arabidopsis thaliana
Subsystem of Model Exported from COBRA Toolbox (emilpaulitz/PCM), a genome-scale metabolic model of Arabidopsis thaliana. It holds 4 reactions and 23 genes.

reaction | equation | compartment | EC | gene rule | PMID
ATP:pyruvate,phosphate phosphotransferase | Adenosine 5-triphosphate + Orthophosphate + Pyruvate -> Diphosphate, Pyrophosphate + Adenosine 5-monophosphate + Phosphoenolpyruvate + H+, proton | chloroplast | 2.7.9.1 | lcl_NC_035435.2_prot_XP_035843461.1_3377 or lcl_NC_035435.2_prot_XP_035843462.1_3378 | -
L-glutamate:ferredoxin oxidoreductase (transaminating) | alpha-Ketoglutarate, 2-Oxoglutarate + Glutamine + 2 H+, proton + 2 Reduced ferredoxin -> 2 Glutamate + 2 Oxidized ferredoxin | chloroplast | 1.4.7.1 | LOC110878172 or LOC110912724 or LOC110928568 or lcl_NC_035433.2_prot_XP_022027274.1_1082 or lcl_NC_035441.2_prot_XP_021982126.1_1935 or lcl_NC_035441.2_prot_XP_021982127.1_1937 or lcl_NC_035441.2_prot_XP_021982128.1_1938 or lcl_NC_035441.2_prot_XP_035833385.1_1936 or lcl_NC_035447.2_prot_XP_022013215.1_4648 or lcl_NC_035447.2_prot_XP_022013216.1_4649 | -
acetyl-CoA:oxaloacetate C-acetyltransferase (thioester-hydrolysing) | H2O, water + [FA0705] CoA 2:0 [Acetyl coenzyme A] + Oxaloacetate -> CoA + H+, proton + Citrate | chloroplast | 2.3.3.1, 2.3.3.3, 2.3.3.5, 2.3.3.16 | lcl_NC_035433.2_prot_XP_021978666.1_2464 or lcl_NC_035448.2_prot_XP_022020363.1_3450 | -
citrate hydro-lyase (cis-aconitate-forming) | Citrate <-> H2O, water + cis-Aconitate | chloroplast | 4.2.1.3 | LOC110929171 or LOC110929686 or LOC110938184 or LOC110938185 or lcl_NC_035435.2_prot_XP_022027985.1_2187 or lcl_NC_035435.2_prot_XP_022028555.2_2908 or lcl_NC_035435.2_prot_XP_035844378.1_2907 or lcl_NC_035436.2_prot_XP_022036341.1_4761 or lcl_NC_035436.2_prot_XP_022036342.1_4762 | -

Genes: LOC110878172, LOC110912724, LOC110928568, lcl_NC_035433.2_prot_XP_022027274.1_1082, lcl_NC_035441.2_prot_XP_021982126.1_1935, lcl_NC_035441.2_prot_XP_021982127.1_1937, lcl_NC_035441.2_prot_XP_021982128.1_1938, lcl_NC_035441.2_prot_XP_035833385.1_1936, lcl_NC_035447.2_prot_XP_022013215.1_4648, lcl_NC_035447.2_prot_XP_022013216.1_4649, lcl_NC_035435.2_prot_XP_035843461.1_3377, lcl_NC_035435.2_prot_XP_035843462.1_3378, lcl_NC_035433.2_prot_XP_021978666.1_2464, lcl_NC_035448.2_prot_XP_022020363.1_3450, LOC110929171, LOC110929686, LOC110938184, LOC110938185, lcl_NC_035435.2_prot_XP_022027985.1_2187, lcl_NC_035435.2_prot_XP_022028555.2_2908, lcl_NC_035435.2_prot_XP_035844378.1_2907, lcl_NC_035436.2_prot_XP_022036341.1_4761, lcl_NC_035436.2_prot_XP_022036342.1_4762